# De Novo Triacylglycerol Biosynthesis TG(21:0/a-17:0/i-22:0) (SMP0105946, PW106987)

Organism: Rattus norvegicus
Category: Metabolic

## Steps
1. NADH + Dihydroxyacetone phosphate + Hydrogen Ion => NAD + Glycerol 3-phosphate; catalysed by Glycerol-3-phosphate dehydrogenase [NAD(+)], cytoplasmic (Gpd1l)
2. Heneicosanoyl-CoA + Glycerol 3-phosphate => Coenzyme A + LPA(21:0/0:0); catalysed by Glycerol-3-phosphate acyltransferase 2, mitochondrial (Gpat2)
3. Transport: LPA(21:0/0:0) [Mitochondrial Outer Membrane] => LPA(21:0/0:0) [Endoplasmic Reticulum Membrane]
4. Anteisoheptadecanoyl-CoA + LPA(21:0/0:0) => Coenzyme A + PA(21:0/a-17:0); catalysed by 1-acylglycerol-3-phosphate O-acyltransferase 1
5. Water + PA(21:0/a-17:0) => DG(21:0/a-17:0/0:0) + Phosphate; catalysed by Lipin 2
6. DG(21:0/a-17:0/0:0) + Isodocosanoyl-CoA => Coenzyme A + TG(21:0/a-17:0/i-22:0); catalysed by Diacylglycerol O-acyltransferase (Dgat1)

## Linked pathways
Glycolysis via Dihydroxyacetone phosphate

## Proteins
Glycerol-3-phosphate dehydrogenase [NAD(+)] (Gpd1l, D3ZAP9); Glycerol-3-phosphate acyltransferase 2, mitochondrial (Gpat2, D3ZI76); 1-acylglycerol-3-phosphate O-acyltransferase 1; Lipin 2; Diacylglycerol O-acyltransferase 1 (Dgat1, Q9ERM3)

## Metabolites
Anteisoheptadecanoyl-CoA; Coenzyme A; DG(21:0/a-17:0/0:0); Dihydroxyacetone phosphate; Glycerol 3-phosphate; Heneicosanoyl-CoA; Hydrogen Ion; Isodocosanoyl-CoA; LPA(21:0/0:0); NAD; NADH; PA(21:0/a-17:0); Phosphate; TG(21:0/a-17:0/i-22:0); Water

## Description
A triglyceride (TG, triacylglycerol, TAG, or triacylglyceride) is an ester derived from glycerol and three fatty acids. Triglycerides are the main constituents of body fat in humans and other animals, as well as vegetable fat. They are also present in the blood to enable the bidirectional transference of adipose fat and blood glucose from the liver, and are a major component of human skin oils (Wikipedia). De novo biosynthesis of triglycerides is also known as the phosphatidic acid pathway, and it is mainly associated with the liver and adipose tissue. All membrane-localized enzymes are coloured dark green in the image. First, dihydroxyacetone phosphate (or glycerone phosphate) from glycolysis is used by the cytosolic enzyme glycerol-3-phosphate dehydrogenase [NAD(+)] to synthesize sn-glycerol 3-phosphate. Second, the mitochondrial outer membrane enzyme glycerol-3-phosphate acyltransferase esterifies an acyl-group to the sn-1 position of sn-glycerol 3-phosphate to form 1-acyl-sn-glycerol 3-phosphate (lysophosphatidic acid or LPA). The next three steps are localized to the endoplasmic reticulum membrane. The enzyme 1-acyl-sn-glycerol-3-phosphate acyltransferase converts LPA into phosphatidic acid (1,2-diacyl-sn-glycerol 3-phosphate) by esterifying an acyl-group to the sn-2 position of the glycerol backbone. Next, magnesium-dependent phosphatidate phosphatase catalyzes the conversion of phosphatidic acid into diacylglycerol. Last, the enzyme diacylglycerol O-acyltransferase synthesizes triacylglycerol from diacylglycerol and a fatty acyl-CoA.